Path2Models BMID000000142613: Xylene degradation
Organism: Bacillus subtilis subsp. subtilis str. BAB-1
1 reaction and 1 gene.
The model assigns no subsystems; reactions are grouped by the KEGG pathway of their KEGG reaction, so a group may be only a fragment of its pathway. Arrows are two-way because the pipeline did not curate directions.

reaction | equation | compartment | EC | gene rule | PMID
MNXR30526_i: 2-Hydroxy-5-methyl-cis,cis-muconate 2-Oxo-5-methyl-cis-muconate isomerase | 2-Hydroxy-5-methyl-cis,cis-muconate <-> 5-methyl-2-oxo-3-hexene-1,6-dioate | intracellular | 5.3.2.- | I653_18400 | -